Penicillin and cephalosporin biosynthesis in Nocardia brasiliensis ATCC 700358
Subsystem of Path2Models BMID000000142082, a genome-scale metabolic model of Nocardia brasiliensis ATCC 700358. It holds 1 reaction and 1 gene.
The model assigns no subsystems; reactions are grouped by the KEGG pathway of their KEGG reaction, so a group may be only a fragment of its pathway. Arrows are two-way because the pipeline did not curate directions.

reaction | equation | compartment | EC | gene rule | PMID
Penicillin amidohydrolase | H2O + penicillin ⇌ 6-aminopenicillanic acid zwitterion + fatty acid anion | intracellular | 3.5.1.11 | O3I_007915 | -